Transport in Saccharomyces cerevisiae S288C (part 30 of 38)
Subsystem of ecYeast9-integrated (HanhanXioyoge/ECOMAP), a genome-scale metabolic model of Saccharomyces cerevisiae S288C. It holds 5252 reactions and 573 genes.
The model file names no subsystems; reactions are grouped by the subsystem or pathway that their identifiers have in BiGG, VMH, KEGG or MetaCyc, so a group may be only a fragment of its pathway.

3474. L-glutamate transport
   H+ [extracellular] + L-glutamate [extracellular] + 1.37877 prot_P43548 [cytoplasm] => H+ [cytoplasm] + L-glutamate [cytoplasm]
   Genes: AGP3 [YFL055W]

3475. L-glutamate transport (reversible)
   H+ [cytoplasm] + L-glutamate [cytoplasm] + 1.48275 prot_P19145 [cytoplasm] => H+ [extracellular] + L-glutamate [extracellular]
   Genes: GAP1 [YKR039W]

3476. L-glutamate transport
   H+ [extracellular] + L-glutamate [extracellular] + 1.48275 prot_P19145 [cytoplasm] => H+ [cytoplasm] + L-glutamate [cytoplasm]
   Genes: GAP1 [YKR039W]

3477. L-glutamate transport (reversible)
   H+ [cytoplasm] + L-glutamate [cytoplasm] + 1.53787 prot_P53388 [cytoplasm] => H+ [extracellular] + L-glutamate [extracellular]
   Genes: DIP5 [YPL265W]

3478. L-glutamate transport
   H+ [extracellular] + L-glutamate [extracellular] + 1.53787 prot_P53388 [cytoplasm] => H+ [cytoplasm] + L-glutamate [cytoplasm]
   Genes: DIP5 [YPL265W]

3479. L-glutamate transport
   L-glutamate [cytoplasm] => L-glutamate [nucleus]

3480. L-glutamate transport (reversible)
   L-glutamate [nucleus] => L-glutamate [cytoplasm]

3481. AKG transporter, peroxisome (reversible)
   2-oxoglutarate [peroxisome] => 2-oxoglutarate [cytoplasm]

3482. 2-oxoglutarate transport
   2-oxoglutarate [cytoplasm] => 2-oxoglutarate [nucleus]

3483. 2-oxoglutarate transport (reversible)
   2-oxoglutarate [nucleus] => 2-oxoglutarate [cytoplasm]

3484. 2-oxoglutarate transport (reversible)
   2-oxoglutarate [cytoplasm] => 2-oxoglutarate [extracellular]

3485. 2-oxoglutarate transport
   2-oxoglutarate [extracellular] => 2-oxoglutarate [cytoplasm]

3486. AKG transporter, peroxisome
   2-oxoglutarate [cytoplasm] => 2-oxoglutarate [peroxisome]

3487. tyrosine transport (reversible)
   L-tyrosine [peroxisome] => L-tyrosine [cytoplasm]

3488. L-tyrosine transport (reversible)
   L-tyrosine [cytoplasm] + 1.32891 prot_P25568 [cytoplasm] => L-tyrosine [vacuole]
   Genes: ATG22 [YCL038C]

3489. L-tyrosine transport
   L-tyrosine [vacuole] + 1.32891 prot_P25568 [cytoplasm] => L-tyrosine [cytoplasm]
   Genes: ATG22 [YCL038C]

3490. L-tyrosine transport
   H+ [vacuole] + L-tyrosine [cytoplasm] + 1.16705 prot_P38358 [cytoplasm] => H+ [cytoplasm] + L-tyrosine [vacuole]
   Genes: VBA2 [YBR293W]

3491. L-tyrosine transport
   H+ [vacuole] + L-tyrosine [vacuole] + 1.70413 prot_P36062 [cytoplasm] => H+ [cytoplasm] + L-tyrosine [cytoplasm]
   Genes: AVT3 [YKL146W]

3492. L-tyrosine transport
   H+ [vacuole] + L-tyrosine [cytoplasm] + 1.47575 prot_P47082 [cytoplasm] => H+ [cytoplasm] + L-tyrosine [vacuole]
   Genes: AVT1 [YJR001W]

3493. L-tyrosine transport
   H+ [vacuole] + L-tyrosine [vacuole] + 1.80727 prot_P50944 [cytoplasm] => H+ [cytoplasm] + L-tyrosine [cytoplasm]
   Genes: AVT4 [YNL101W]

3494. L-tyrosine transport (reversible)
   H+ [cytoplasm] + L-tyrosine [cytoplasm] + 1.53047 prot_P38084 [cytoplasm] => H+ [extracellular] + L-tyrosine [extracellular]
   Genes: BAP2 [YBR068C]

3495. L-tyrosine transport
   H+ [extracellular] + L-tyrosine [extracellular] + 1.53047 prot_P38084 [cytoplasm] => H+ [cytoplasm] + L-tyrosine [cytoplasm]
   Genes: BAP2 [YBR068C]

3496. L-tyrosine transport (reversible)
   H+ [cytoplasm] + L-tyrosine [cytoplasm] + 1.5528 prot_P38085 [cytoplasm] => H+ [extracellular] + L-tyrosine [extracellular]
   Genes: TAT1 [YBR069C]

3497. L-tyrosine transport
   H+ [extracellular] + L-tyrosine [extracellular] + 1.5528 prot_P38085 [cytoplasm] => H+ [cytoplasm] + L-tyrosine [cytoplasm]
   Genes: TAT1 [YBR069C]

3498. L-tyrosine transport (reversible)
   H+ [cytoplasm] + L-tyrosine [cytoplasm] + 1.57342 prot_P25376 [cytoplasm] => H+ [extracellular] + L-tyrosine [extracellular]
   Genes: AGP1 [YCL025C]

3499. L-tyrosine transport
   H+ [extracellular] + L-tyrosine [extracellular] + 1.57342 prot_P25376 [cytoplasm] => H+ [cytoplasm] + L-tyrosine [cytoplasm]
   Genes: AGP1 [YCL025C]

3500. L-tyrosine transport (reversible)
   H+ [cytoplasm] + L-tyrosine [cytoplasm] + 1.52134 prot_P41815 [cytoplasm] => H+ [extracellular] + L-tyrosine [extracellular]
   Genes: BAP3 [YDR046C]

3501. L-tyrosine transport
   H+ [extracellular] + L-tyrosine [extracellular] + 1.52134 prot_P41815 [cytoplasm] => H+ [cytoplasm] + L-tyrosine [cytoplasm]
   Genes: BAP3 [YDR046C]

3502. L-tyrosine transport (reversible)
   H+ [cytoplasm] + L-tyrosine [cytoplasm] + 1.48275 prot_P19145 [cytoplasm] => H+ [extracellular] + L-tyrosine [extracellular]
   Genes: GAP1 [YKR039W]

3503. L-tyrosine transport
   H+ [extracellular] + L-tyrosine [extracellular] + 1.48275 prot_P19145 [cytoplasm] => H+ [cytoplasm] + L-tyrosine [cytoplasm]
   Genes: GAP1 [YKR039W]

3504. L-tyrosine transport (reversible)
   H+ [cytoplasm] + L-tyrosine [cytoplasm] + 1.47706 prot_P38967 [cytoplasm] => H+ [extracellular] + L-tyrosine [extracellular]
   Genes: TAT2 [YOL020W]

3505. L-tyrosine transport
   H+ [extracellular] + L-tyrosine [extracellular] + 1.47706 prot_P38967 [cytoplasm] => H+ [cytoplasm] + L-tyrosine [cytoplasm]
   Genes: TAT2 [YOL020W]

3506. tyrosine transport
   L-tyrosine [cytoplasm] => L-tyrosine [mitochondrion]

3507. tyrosyl-tRNA synthetase, EC 6.1.1.1
   ATP [mitochondrion] + L-tyrosine [mitochondrion] + tRNA(Tyr) [mitochondrion] + 3.33859 prot_P48527 [cytoplasm] => AMP [mitochondrion] + diphosphate [mitochondrion] + Tyr-tRNA(Tyr) [mitochondrion]
   Genes: MSY1 [YPL097W]

3508. tyrosine transport
   L-tyrosine [cytoplasm] => L-tyrosine [peroxisome]

3509. pyruvate transport
   H+ [cytoplasm] + pyruvate [cytoplasm] + 0.33864 prot_P53157 [cytoplasm] + 0.328704 prot_P38857 [cytoplasm] => H+ [mitochondrion] + pyruvate [mitochondrion]
   Genes: MPC1 [YGL080W] and MPC2 [YHR162W]

3510. D-lactate transport (reversible)
   (R)-lactate [cytoplasm] + H+ [cytoplasm] + 1.56676 prot_P36035 [cytoplasm] => (R)-lactate [extracellular] + H+ [extracellular]
   Genes: JEN1 [YKL217W]

3511. D-lactate transport
   (R)-lactate [extracellular] + H+ [extracellular] + 1.56676 prot_P36035 [cytoplasm] => (R)-lactate [cytoplasm] + H+ [cytoplasm]
   Genes: JEN1 [YKL217W]

3512. D-lactate transport
   (R)-lactate [cytoplasm] + H+ [cytoplasm] => (R)-lactate [mitochondrion] + H+ [mitochondrion]

3513. (S)-lactate:ferricytochrome-c 2-oxidoreductase, EC 1.1.2.3
   (S)-lactate [cytoplasm] + 2 ferricytochrome c [mitochondrion] + 0.0422528 prot_P00045 [cytoplasm] + 0.220971 prot_P00175 [cytoplasm] => 2 ferrocytochrome c [mitochondrion] + pyruvate [cytoplasm]
   Genes: CYC7 [YEL039C] and CYB2 [YML054C]

3514. (S)-lactate:ferricytochrome-c 2-oxidoreductase, EC 1.1.2.3
   (S)-lactate [cytoplasm] + 2 ferricytochrome c [mitochondrion] + 0.00909648 prot_P00044 [cytoplasm] + 0.0489389 prot_P00175 [cytoplasm] => 2 ferrocytochrome c [mitochondrion] + pyruvate [cytoplasm]
   Genes: CYC1 [YJR048W] and CYB2 [YML054C]

3515. thiosulfate:ferricytochrome-c oxidoreductase, EC 1.8.2.2
   2 ferricytochrome c [mitochondrion] + 2 thiosulfate [cytoplasm] => 2 ferrocytochrome c [mitochondrion] + tetrathionate [cytoplasm]

3516. etrathionate transport via diffusion
   tetrathionate [extracellular] <=> tetrathionate [cytoplasm]

3517. thiosulfate transport (reversible)
   thiosulfate [cytoplasm] => thiosulfate [extracellular]

3518. thiosulfate transport
   thiosulfate [extracellular] => thiosulfate [cytoplasm]

3519. thiosulfate transport
   thiosulfate [cytoplasm] => thiosulfate [mitochondrion]

3520. thiosulfate:cyanide sulfurtranserase, EC 2.8.1.1, 2.8.1.-
   hydrogen cyanide [mitochondrion] + thiosulfate [mitochondrion] + 0.0237632 prot_Q08686 [cytoplasm] => 2 H+ [mitochondrion] + sulphite [mitochondrion] + thiocyanate [mitochondrion]
   Genes: TUM1 [YOR251C]

3521. thiosulfate:cyanide sulfurtranserase (reversible), EC 2.8.1.1, 2.8.1.-
   2 H+ [mitochondrion] + sulphite [mitochondrion] + thiocyanate [mitochondrion] + 0.0237632 prot_Q08686 [cytoplasm] => hydrogen cyanide [mitochondrion] + thiosulfate [mitochondrion]
   Genes: TUM1 [YOR251C]

3522. thiosulfate:cyanide sulfurtranserase, EC 2.8.1.1, 2.8.1.-
   hydrogen cyanide [mitochondrion] + thiosulfate [mitochondrion] + 0.0107035 prot_Q12305 [cytoplasm] => 2 H+ [mitochondrion] + sulphite [mitochondrion] + thiocyanate [mitochondrion]
   Genes: RDL1 [YOR285W]

3523. thiosulfate:cyanide sulfurtranserase (reversible), EC 2.8.1.1, 2.8.1.-
   2 H+ [mitochondrion] + sulphite [mitochondrion] + thiocyanate [mitochondrion] + 0.0107035 prot_Q12305 [cytoplasm] => hydrogen cyanide [mitochondrion] + thiosulfate [mitochondrion]
   Genes: RDL1 [YOR285W]

3524. thiosulfate:cyanide sulfurtranserase, EC 2.8.1.1, 2.8.1.-
   hydrogen cyanide [mitochondrion] + thiosulfate [mitochondrion] + 0.0115951 prot_Q08742 [cytoplasm] => 2 H+ [mitochondrion] + sulphite [mitochondrion] + thiocyanate [mitochondrion]
   Genes: RDL2 [YOR286W]

3525. thiosulfate:cyanide sulfurtranserase (reversible), EC 2.8.1.1, 2.8.1.-
   2 H+ [mitochondrion] + sulphite [mitochondrion] + thiocyanate [mitochondrion] + 0.0115951 prot_Q08742 [cytoplasm] => hydrogen cyanide [mitochondrion] + thiosulfate [mitochondrion]
   Genes: RDL2 [YOR286W]

3526. thiosulfate transport (reversible)
   thiosulfate [mitochondrion] => thiosulfate [cytoplasm]

3527. sulphite transport (reversible)
   sulphite [mitochondrion] => sulphite [cytoplasm]

3528. sulfite transport
   sulphite [cytoplasm] + 1.18665 prot_P41930 [cytoplasm] => sulphite [extracellular]
   Genes: SSU1 [YPL092W]

3529. sulphite transport
   sulphite [cytoplasm] => sulphite [mitochondrion]

3530. valyl-tRNA synthetase, EC 6.1.1.9
   ATP [mitochondrion] + L-valine [mitochondrion] + tRNA(Val) [mitochondrion] + 0.698722 prot_P07806 [cytoplasm] => AMP [mitochondrion] + diphosphate [mitochondrion] + Val-tRNA(Val) [mitochondrion]
   Genes: VAS1 [YGR094W]

3531. valine transport (reversible)
   L-valine [mitochondrion] => L-valine [cytoplasm]

3532. L-valine transport (reversible)
   H+ [cytoplasm] + L-valine [cytoplasm] + 1.53047 prot_P38084 [cytoplasm] => H+ [extracellular] + L-valine [extracellular]
   Genes: BAP2 [YBR068C]

3533. L-valine transport
   H+ [extracellular] + L-valine [extracellular] + 1.53047 prot_P38084 [cytoplasm] => H+ [cytoplasm] + L-valine [cytoplasm]
   Genes: BAP2 [YBR068C]

3534. L-valine transport (reversible)
   H+ [cytoplasm] + L-valine [cytoplasm] + 1.5528 prot_P38085 [cytoplasm] => H+ [extracellular] + L-valine [extracellular]
   Genes: TAT1 [YBR069C]

3535. L-valine transport
   H+ [extracellular] + L-valine [extracellular] + 1.5528 prot_P38085 [cytoplasm] => H+ [cytoplasm] + L-valine [cytoplasm]
   Genes: TAT1 [YBR069C]

3536. L-valine transport (reversible)
   H+ [cytoplasm] + L-valine [cytoplasm] + 1.57342 prot_P25376 [cytoplasm] => H+ [extracellular] + L-valine [extracellular]
   Genes: AGP1 [YCL025C]

3537. L-valine transport
   H+ [extracellular] + L-valine [extracellular] + 1.57342 prot_P25376 [cytoplasm] => H+ [cytoplasm] + L-valine [cytoplasm]
   Genes: AGP1 [YCL025C]

3538. L-valine transport (reversible)
   H+ [cytoplasm] + L-valine [cytoplasm] + 1.52134 prot_P41815 [cytoplasm] => H+ [extracellular] + L-valine [extracellular]
   Genes: BAP3 [YDR046C]

3539. L-valine transport
   H+ [extracellular] + L-valine [extracellular] + 1.52134 prot_P41815 [cytoplasm] => H+ [cytoplasm] + L-valine [cytoplasm]
   Genes: BAP3 [YDR046C]

3540. L-valine transport (reversible)
   H+ [cytoplasm] + L-valine [cytoplasm] + 1.48275 prot_P19145 [cytoplasm] => H+ [extracellular] + L-valine [extracellular]
   Genes: GAP1 [YKR039W]

3541. L-valine transport
   H+ [extracellular] + L-valine [extracellular] + 1.48275 prot_P19145 [cytoplasm] => H+ [cytoplasm] + L-valine [cytoplasm]
   Genes: GAP1 [YKR039W]

3542. valine transport
   L-valine [cytoplasm] => L-valine [mitochondrion]

3543. hydrogen sulfide transport (reversible)
   hydrogen sulfide [mitochondrion] => hydrogen sulfide [cytoplasm]

3544. hydrogen sulfide transport
   hydrogen sulfide [cytoplasm] => hydrogen sulfide [mitochondrion]

3545. hydrogen sulfide transport
   hydrogen sulfide [cytoplasm] + 1.39788 prot_P40445 [cytoplasm] => hydrogen sulfide [extracellular]
   Genes: SOA1 [YIL166C]

3546. O-acetyl-L-serine transport (reversible)
   O-acetyl-L-serine [mitochondrion] => O-acetyl-L-serine [cytoplasm]

3547. O-acetyl-L-serine transport
   O-acetyl-L-serine [cytoplasm] => O-acetyl-L-serine [mitochondrion]

3548. succinate-fumarate transport
   fumarate [mitochondrion] + succinate [cytoplasm] + 0.798103 prot_P33303 [cytoplasm] => fumarate [cytoplasm] + succinate [mitochondrion]
   Genes: SFC1 [YJR095W]

3549. formate transport (reversible)
   fumarate [cytoplasm] => fumarate [extracellular]

3550. formate transport
   fumarate [extracellular] => fumarate [cytoplasm]

3551. succinate:NAD+ oxidoreductase, EC 1.3.1.6
   fumarate [mitochondrion] + H+ [mitochondrion] + NADH [mitochondrion] + 0.0232459 prot_P21375 [cytoplasm] => NAD [mitochondrion] + succinate [mitochondrion]
   Genes: OSM1 [YJR051W]

3552. oxoglutarate dehydrogenase (dihydrolipoamide S-succinyltransferase), EC 1.2.4.2, 1.8.1.4, 2.3.1.61
   CoA [mitochondrion] + S(8)-succinyldihydrolipoamide [mitochondrion] + 0.503907 prot_P19262 [cytoplasm] + 0.539668 prot_P09624 [cytoplasm] + 1.14325 prot_P20967 [cytoplasm] => dihydrolipoamide [mitochondrion] + succinyl-CoA [mitochondrion]
   Genes: KGD2 [YDR148C] and LPD1 [YFL018C] and KGD1 [YIL125W]

3553. leucyl-tRNA synthetase, EC 6.1.1.4
   ATP [mitochondrion] + L-leucine [mitochondrion] + tRNA(Leu) [mitochondrion] + 0.754963 prot_P11325 [cytoplasm] => AMP [mitochondrion] + diphosphate [mitochondrion] + Leu-tRNA(Leu) [mitochondrion]
   Genes: NAM2 [YLR382C]

3554. Aspartyl-tRNA synthetase, EC 6.1.1.12
   ATP [mitochondrion] + L-aspartate [mitochondrion] + tRNA(Asp) [mitochondrion] + 3.12857 prot_P15179 [cytoplasm] => AMP [mitochondrion] + Asp-tRNA(Asp) [mitochondrion] + diphosphate [mitochondrion]
   Genes: MSD1 [YPL104W]

3555. isoleucyl-tRNA synthetase, EC 6.1.1.5
   ATP [mitochondrion] + L-isoleucine [mitochondrion] + tRNA(Ile) [mitochondrion] + 0.400062 prot_P48526 [cytoplasm] => AMP [mitochondrion] + diphosphate [mitochondrion] + Ile-tRNA(Ile) [mitochondrion]
   Genes: ISM1 [YPL040C]

3556. L-isoleucine transport
   L-isoleucine [mitochondrion] => L-isoleucine [cytoplasm]

3557. L-isoleucine transport (reversible)
   L-isoleucine [cytoplasm] + 1.32891 prot_P25568 [cytoplasm] => L-isoleucine [vacuole]
   Genes: ATG22 [YCL038C]

3558. L-isoleucine transport
   L-isoleucine [vacuole] + 1.32891 prot_P25568 [cytoplasm] => L-isoleucine [cytoplasm]
   Genes: ATG22 [YCL038C]

3559. L-isoleucine transport
   H+ [vacuole] + L-isoleucine [cytoplasm] + 1.47575 prot_P47082 [cytoplasm] => H+ [cytoplasm] + L-isoleucine [vacuole]
   Genes: AVT1 [YJR001W]

3560. L-isoleucine transport
   H+ [vacuole] + L-isoleucine [vacuole] + 1.70413 prot_P36062 [cytoplasm] => H+ [cytoplasm] + L-isoleucine [cytoplasm]
   Genes: AVT3 [YKL146W]

3561. L-isoleucine transport (reversible)
   H+ [cytoplasm] + L-isoleucine [cytoplasm] + 1.53047 prot_P38084 [cytoplasm] => H+ [extracellular] + L-isoleucine [extracellular]
   Genes: BAP2 [YBR068C]

3562. L-isoleucine transport
   H+ [extracellular] + L-isoleucine [extracellular] + 1.53047 prot_P38084 [cytoplasm] => H+ [cytoplasm] + L-isoleucine [cytoplasm]
   Genes: BAP2 [YBR068C]

3563. L-isoleucine transport (reversible)
   H+ [cytoplasm] + L-isoleucine [cytoplasm] + 1.5528 prot_P38085 [cytoplasm] => H+ [extracellular] + L-isoleucine [extracellular]
   Genes: TAT1 [YBR069C]

3564. L-isoleucine transport
   H+ [extracellular] + L-isoleucine [extracellular] + 1.5528 prot_P38085 [cytoplasm] => H+ [cytoplasm] + L-isoleucine [cytoplasm]
   Genes: TAT1 [YBR069C]

3565. L-isoleucine transport (reversible)
   H+ [cytoplasm] + L-isoleucine [cytoplasm] + 1.57342 prot_P25376 [cytoplasm] => H+ [extracellular] + L-isoleucine [extracellular]
   Genes: AGP1 [YCL025C]

3566. L-isoleucine transport
   H+ [extracellular] + L-isoleucine [extracellular] + 1.57342 prot_P25376 [cytoplasm] => H+ [cytoplasm] + L-isoleucine [cytoplasm]
   Genes: AGP1 [YCL025C]

3567. L-isoleucine transport (reversible)
   H+ [cytoplasm] + L-isoleucine [cytoplasm] + 1.52134 prot_P41815 [cytoplasm] => H+ [extracellular] + L-isoleucine [extracellular]
   Genes: BAP3 [YDR046C]

3568. L-isoleucine transport
   H+ [extracellular] + L-isoleucine [extracellular] + 1.52134 prot_P41815 [cytoplasm] => H+ [cytoplasm] + L-isoleucine [cytoplasm]
   Genes: BAP3 [YDR046C]

3569. L-isoleucine transport (reversible)
   H+ [cytoplasm] + L-isoleucine [cytoplasm] + 1.48275 prot_P19145 [cytoplasm] => H+ [extracellular] + L-isoleucine [extracellular]
   Genes: GAP1 [YKR039W]

3570. L-isoleucine transport
   H+ [extracellular] + L-isoleucine [extracellular] + 1.48275 prot_P19145 [cytoplasm] => H+ [cytoplasm] + L-isoleucine [cytoplasm]
   Genes: GAP1 [YKR039W]

3571. L-isoleucine transport
   H+ [vacuole] + L-isoleucine [vacuole] + 1.80727 prot_P50944 [cytoplasm] => H+ [cytoplasm] + L-isoleucine [cytoplasm]
   Genes: AVT4 [YNL101W]

3572. isocitrate dehydrogenase (NADP+), peroxisomal, EC 1.1.1.42
   isocitrate [peroxisome] + NADP(+) [peroxisome] + 0.0521307 prot_P53982 [cytoplasm] => 2-oxoglutarate [peroxisome] + CO2 [peroxisome] + NADPH [peroxisome]
   Genes: IDP3 [YNL009W]

3573. malate synthase, EC 2.3.3.9
   acetyl-CoA [peroxisome] + glyoxylate [peroxisome] + H2O [peroxisome] + 0.908435 prot_P30952 [cytoplasm] => (S)-malate [peroxisome] + CoA [peroxisome] + H+ [peroxisome]
   Genes: MLS1 [YNL117W]

3574. acyl-CoA oxidase (cis-hexadec-7-enoyl-CoA), EC 1.3.3.6
   oxygen [peroxisome] + cis-hexadec-7-enoyl-CoA [peroxisome] + 2.71769 prot_P13711 [cytoplasm] => hydrogen peroxide [peroxisome] + trans-2,cis-7-hexadecadienoyl-CoA [peroxisome]
   Genes: POX1 [YGL205W]

3575. 2-enoyl-CoA hydratase (3-hydroxy-cis-hexadec-7-enoyl-CoA), EC 1.1.1.n12, 4.2.1.119
   H2O [peroxisome] + trans-2,cis-7-hexadecadienoyl-CoA [peroxisome] + 0.0706637 prot_Q02207 [cytoplasm] => (R)-3-hydroxy-cis-hexadec-7-enoyl-CoA [peroxisome]
   Genes: FOX2 [YKR009C]

3576. 3-hydroxyacyl-CoA dehydrogenase (3-oxo-cis-hexadec-7-enoyl-CoA), EC 1.1.1.n12, 4.2.1.119
   NAD [peroxisome] + (R)-3-hydroxy-cis-hexadec-7-enoyl-CoA [peroxisome] + 0.0706637 prot_Q02207 [cytoplasm] => H+ [peroxisome] + NADH [peroxisome] + 3-oxo-cis-hexadec-7-enoyl-CoA [peroxisome]
   Genes: FOX2 [YKR009C]

3577. acetyl-CoA C-acyltransferase (cis-tetradec-5-enoyl-CoA), EC 2.3.1.16
   CoA [peroxisome] + 3-oxo-cis-hexadec-7-enoyl-CoA [peroxisome] + 0.839527 prot_P27796 [cytoplasm] => acetyl-CoA [peroxisome] + cis-tetradec-5-enoyl-CoA [peroxisome]
   Genes: POT1 [YIL160C]

3578. acyl-CoA oxidase (cis-tetradec-5-enoyl-CoA), EC 1.3.3.6
   oxygen [peroxisome] + cis-tetradec-5-enoyl-CoA [peroxisome] + 2.71769 prot_P13711 [cytoplasm] => hydrogen peroxide [peroxisome] + trans-2,cis-5-tetradecadienoyl-CoA [peroxisome]
   Genes: POX1 [YGL205W]

3579. 2-enoyl-CoA hydratase (3-hydroxy-cis-tetradec-5-enoyl-CoA), EC 1.1.1.n12, 4.2.1.119
   H2O [peroxisome] + trans-2,cis-5-tetradecadienoyl-CoA [peroxisome] + 0.0706637 prot_Q02207 [cytoplasm] => (R)-3-hydroxy-cis-tetradec-5-enoyl-CoA [peroxisome]
   Genes: FOX2 [YKR009C]

3580. 3-hydroxyacyl-CoA dehydrogenase (3-oxo-cis-tetradec-5-enoyl-CoA), EC 1.1.1.n12, 4.2.1.119
   NAD [peroxisome] + (R)-3-hydroxy-cis-tetradec-5-enoyl-CoA [peroxisome] + 0.0706637 prot_Q02207 [cytoplasm] => H+ [peroxisome] + NADH [peroxisome] + 3-oxo-cis-tetradec-5-enoyl-CoA [peroxisome]
   Genes: FOX2 [YKR009C]

3581. acetyl-CoA C-acyltransferase (cis-dodec-3-enoyl-CoA), EC 2.3.1.16
   CoA [peroxisome] + 3-oxo-cis-tetradec-5-enoyl-CoA [peroxisome] + 0.839527 prot_P27796 [cytoplasm] => acetyl-CoA [peroxisome] + cis-dodec-3-enoyl-CoA [peroxisome]
   Genes: POT1 [YIL160C]

3582. delta3,delta2-enoyl-CoA isomerase (cis-dodec-3-enoyl-CoA), EC 5.3.3.8
   cis-dodec-3-enoyl-CoA [peroxisome] + 1.35462 prot_Q05871 [cytoplasm] => 4 H+ [peroxisome] + trans-dodec-2-enoyl-CoA [peroxisome]
   Genes: ECI1 [YLR284C]

3583. 2-enoyl-CoA hydratase (3-hydroxydodecanoyl-CoA), EC 1.1.1.n12, 4.2.1.119
   H2O [peroxisome] + trans-dodec-2-enoyl-CoA [peroxisome] + 0.0706637 prot_Q02207 [cytoplasm] => (R)-3-hydroxylauroyl-CoA [peroxisome]
   Genes: FOX2 [YKR009C]

3584. 3-hydroxyacyl-CoA dehydrogenase (3-oxododecanoyl-CoA), EC 1.1.1.n12, 4.2.1.119
   (R)-3-hydroxylauroyl-CoA [peroxisome] + NAD [peroxisome] + 0.0706637 prot_Q02207 [cytoplasm] => 3-oxolauroyl-CoA [peroxisome] + H+ [peroxisome] + NADH [peroxisome]
   Genes: FOX2 [YKR009C]

3585. acetyl-CoA C-acyltransferase (decanoyl-CoA), EC 2.3.1.16
   3-oxolauroyl-CoA [peroxisome] + CoA [peroxisome] + 0.839527 prot_P27796 [cytoplasm] => acetyl-CoA [peroxisome] + decanoyl-CoA [peroxisome]
   Genes: POT1 [YIL160C]

3586. acyl-CoA oxidase (decanoyl-CoA), EC 1.3.3.6
   decanoyl-CoA [peroxisome] + oxygen [peroxisome] + 15.2582 prot_P13711 [cytoplasm] => hydrogen peroxide [peroxisome] + trans-dec-2-enoyl-CoA [peroxisome]
   Genes: POX1 [YGL205W]

3587. 2-enoyl-CoA hydratase (3-hydroxydecanoyl-CoA), EC 1.1.1.n12, 4.2.1.119
   H2O [peroxisome] + trans-dec-2-enoyl-CoA [peroxisome] + 0.0706637 prot_Q02207 [cytoplasm] => (R)-3-hydroxydecanoyl-CoA [peroxisome]
   Genes: FOX2 [YKR009C]

3588. 3-hydroxyacyl-CoA dehydrogenase (3-oxodecanoyl-CoA), EC 1.1.1.n12, 4.2.1.119
   (R)-3-hydroxydecanoyl-CoA [peroxisome] + NAD [peroxisome] + 0.0706637 prot_Q02207 [cytoplasm] => 3-oxodecanoyl-CoA [peroxisome] + H+ [peroxisome] + NADH [peroxisome]
   Genes: FOX2 [YKR009C]

3589. acetyl-CoA C-acyltransferase (octanoyl-CoA), EC 2.3.1.16
   3-oxodecanoyl-CoA [peroxisome] + CoA [peroxisome] + 0.839527 prot_P27796 [cytoplasm] => acetyl-CoA [peroxisome] + octanoyl-CoA [peroxisome]
   Genes: POT1 [YIL160C]

3590. fatty-acid--CoA ligase (octanoate) (reversible), EC 6.2.1.3
   AMP [peroxisome] + diphosphate [peroxisome] + octanoyl-CoA [peroxisome] + 66.1419 prot_P39518 [cytoplasm] => ATP [peroxisome] + CoA [peroxisome] + octanoate [peroxisome]
   Genes: FAA2 [YER015W]

3591. fatty-acid--CoA ligase (octanoate), EC 6.2.1.3
   ATP [peroxisome] + CoA [peroxisome] + octanoate [peroxisome] + 799.215 prot_P39518 [cytoplasm] => AMP [peroxisome] + diphosphate [peroxisome] + octanoyl-CoA [peroxisome]
   Genes: FAA2 [YER015W]

3592. peroxisomal acyl-CoA thioesterase, EC 3.1.2.2
   H2O [peroxisome] + octanoyl-CoA [peroxisome] + 0.12567 prot_P41903 [cytoplasm] => CoA [peroxisome] + H+ [peroxisome] + octanoate [peroxisome]
   Genes: TES1 [YJR019C]

3593. fatty acid transport (reversible)
   octanoate [peroxisome] => octanoate [cytoplasm]

3594. fatty acid transport
   octanoate [cytoplasm] => octanoate [peroxisome]

3595. octanoate (n-C8:0) transport (reversible)
   octanoate [cytoplasm] => octanoate [extracellular]

3596. octanoate (n-C8:0) transport
   octanoate [extracellular] => octanoate [cytoplasm]

3597. acyl-CoA oxidase (octanoyl-CoA), EC 1.3.3.6
   octanoyl-CoA [peroxisome] + oxygen [peroxisome] + 6.72767 prot_P13711 [cytoplasm] => hydrogen peroxide [peroxisome] + trans-oct-2-enoyl-CoA [peroxisome]
   Genes: POX1 [YGL205W]

3598. 2-enoyl-CoA hydratase (3-hydroxyoctanoyl-CoA), EC 1.1.1.n12, 4.2.1.119
   4 H+ [peroxisome] + H2O [peroxisome] + trans-oct-2-enoyl-CoA [peroxisome] + 0.0706637 prot_Q02207 [cytoplasm] => (R)-3-hydroxyoctanoyl-CoA [peroxisome]
   Genes: FOX2 [YKR009C]

3599. 3-hydroxyacyl-CoA dehydrogenase (3-oxooctanoyl-CoA), EC 1.1.1.n12, 4.2.1.119
   NAD [peroxisome] + (R)-3-hydroxyoctanoyl-CoA [peroxisome] + 0.0706637 prot_Q02207 [cytoplasm] => H+ [peroxisome] + NADH [peroxisome] + 3-oxooctanoyl-CoA [peroxisome]
   Genes: FOX2 [YKR009C]

3600. acetyl-CoA C-acyltransferase (hexanoyl-CoA), EC 2.3.1.16
   CoA [peroxisome] + 3-oxooctanoyl-CoA [peroxisome] + 0.839527 prot_P27796 [cytoplasm] => acetyl-CoA [peroxisome] + hexanoyl-CoA [peroxisome]
   Genes: POT1 [YIL160C]

3601. peroxisomal acyl-CoA thioesterase (6:0), EC 3.1.2.2
   H2O [peroxisome] + hexanoyl-CoA [peroxisome] + 931.944 prot_P41903 [cytoplasm] => CoA [peroxisome] + 5 H+ [peroxisome] + hexanoate [peroxisome]
   Genes: TES1 [YJR019C]

3602. hexanoate (n-C6:0) transport, cytoplasm-peroxisome (reversible)
   hexanoate [peroxisome] => hexanoate [cytoplasm]

3603. hexanoate (n-C6:0) transport (reversible)
   hexanoate [cytoplasm] + 1.47462 prot_P53943 [cytoplasm] => hexanoate [extracellular]
   Genes: AQR1 [YNL065W]

3604. hexanoate (n-C6:0) transport
   hexanoate [extracellular] + 1.47462 prot_P53943 [cytoplasm] => hexanoate [cytoplasm]
   Genes: AQR1 [YNL065W]

3605. hexanoate (n-C6:0) transport, cytoplasm-peroxisome
   hexanoate [cytoplasm] => hexanoate [peroxisome]

3606. acyl-CoA oxidase (hexanoyl-CoA), EC 1.3.3.6
   oxygen [peroxisome] + hexanoyl-CoA [peroxisome] + 2.71769 prot_P13711 [cytoplasm] => hydrogen peroxide [peroxisome] + trans-hex-2-enoyl-CoA [peroxisome]
   Genes: POX1 [YGL205W]

3607. 2-enoyl-CoA hydratase (3-hydroxyhexanoyl-CoA), EC 1.1.1.n12, 4.2.1.119
   H2O [peroxisome] + trans-hex-2-enoyl-CoA [peroxisome] + 0.0706637 prot_Q02207 [cytoplasm] => (R)-3-hydroxyhexanoyl-CoA [peroxisome]
   Genes: FOX2 [YKR009C]

3608. 3-hydroxyacyl-CoA dehydrogenase (3-oxohexanoyl-CoA), EC 1.1.1.n12, 4.2.1.119
   NAD [peroxisome] + (R)-3-hydroxyhexanoyl-CoA [peroxisome] + 0.0706637 prot_Q02207 [cytoplasm] => H+ [peroxisome] + NADH [peroxisome] + 3-oxohexanoyl-CoA [peroxisome]
   Genes: FOX2 [YKR009C]

3609. acetyl-CoA C-acyltransferase (butanoyl-CoA), EC 2.3.1.16
   CoA [peroxisome] + 3-oxohexanoyl-CoA [peroxisome] + 0.839527 prot_P27796 [cytoplasm] => acetyl-CoA [peroxisome] + butanoyl-CoA [peroxisome]
   Genes: POT1 [YIL160C]

3610. peroxisomal acyl-CoA thioesterase (4:0), EC 3.1.2.2
   H2O [peroxisome] + butanoyl-CoA [peroxisome] + 0.12567 prot_P41903 [cytoplasm] => CoA [peroxisome] + 5 H+ [peroxisome] + butyrate [peroxisome]
   Genes: TES1 [YJR019C]

3611. butyrate (n-C4:0) transport, cytoplasm-peroxisome (reversible)
   butyrate [peroxisome] => butyrate [cytoplasm]

3612. butyrate (n-C4:0) transport (reversible)
   butyrate [cytoplasm] + 1.47462 prot_P53943 [cytoplasm] => butyrate [extracellular]
   Genes: AQR1 [YNL065W]

3613. butyrate (n-C4:0) transport
   butyrate [extracellular] + 1.47462 prot_P53943 [cytoplasm] => butyrate [cytoplasm]
   Genes: AQR1 [YNL065W]

3614. butyrate (n-C4:0) transport, cytoplasm-peroxisome
   butyrate [cytoplasm] => butyrate [peroxisome]

3615. acyl-CoA oxidase (butanoyl-CoA), EC 1.3.3.6
   oxygen [peroxisome] + butanoyl-CoA [peroxisome] + 2.71769 prot_P13711 [cytoplasm] => hydrogen peroxide [peroxisome] + but-2-enoyl-CoA [peroxisome]
   Genes: POX1 [YGL205W]

3616. 2-enoyl-CoA hydratase (3-hydroxybutanoyl-CoA), EC 1.1.1.n12, 4.2.1.119
   H2O [peroxisome] + but-2-enoyl-CoA [peroxisome] + 0.0706637 prot_Q02207 [cytoplasm] => 4 H+ [peroxisome] + (R)-3-hydroxybutanoyl-CoA [peroxisome]
   Genes: FOX2 [YKR009C]

3617. 3-hydroxyacyl-CoA dehydrogenase (3-oxobutanoyl-CoA), EC 1.1.1.n12, 4.2.1.119
   NAD [peroxisome] + (R)-3-hydroxybutanoyl-CoA [peroxisome] + 0.0706637 prot_Q02207 [cytoplasm] => H+ [peroxisome] + NADH [peroxisome] + acetoacetyl-CoA [peroxisome]
   Genes: FOX2 [YKR009C]

3618. acetyl-CoA C-acyltransferase (acetyl-CoA), EC 2.3.1.16
   CoA [peroxisome] + acetoacetyl-CoA [peroxisome] + 0.839527 prot_P27796 [cytoplasm] => 2 acetyl-CoA [peroxisome]
   Genes: POT1 [YIL160C]

3619. butyryl-CoA transport, mitochondrial
   butanoyl-CoA [peroxisome] => butanoyl-CoA [mitochondrion]

3620. alcohol acyltransferase (butyryl-CoA), EC 2.3.1.84
   ethanol [mitochondrion] + butanoyl-CoA [mitochondrion] + 1.89833 prot_P38295 [cytoplasm] => CoA [mitochondrion] + ethyl butanoate [mitochondrion]
   Genes: EHT1 [YBR177C]

3621. alcohol acyltransferase (butyryl-CoA) (reversible), EC 2.3.1.84
   CoA [mitochondrion] + ethyl butanoate [mitochondrion] + 0.0166171 prot_P38295 [cytoplasm] => ethanol [mitochondrion] + butanoyl-CoA [mitochondrion]
   Genes: EHT1 [YBR177C]

3622. ethanol transport, mitochondrial (reversible)
   ethanol [mitochondrion] => ethanol [cytoplasm]

3623. ethanol transport
   ethanol [cytoplasm] => ethanol [extracellular]

3624. ethanol transport (reversible)
   ethanol [extracellular] => ethanol [cytoplasm]

3625. ethanol transport, mitochondrial
   ethanol [cytoplasm] => ethanol [mitochondrion]

3626. alcohol acyltransferase (hexanoyl-CoA), EC 2.3.1.84
   ethanol [mitochondrion] + hexanoyl-CoA [mitochondrion] + 1.89833 prot_P38295 [cytoplasm] => CoA [mitochondrion] + ethyl hexanoate [mitochondrion]
   Genes: EHT1 [YBR177C]

3627. alcohol acyltransferase (hexanoyl-CoA) (reversible), EC 2.3.1.84
   CoA [mitochondrion] + ethyl hexanoate [mitochondrion] + 0.0166171 prot_P38295 [cytoplasm] => ethanol [mitochondrion] + hexanoyl-CoA [mitochondrion]
   Genes: EHT1 [YBR177C]

3628. alcohol acyltransferase (hexanoyl-CoA), EC 2.3.1.84
   ethanol [mitochondrion] + hexanoyl-CoA [mitochondrion] + 1.9157 prot_Q02891 [cytoplasm] => CoA [mitochondrion] + ethyl hexanoate [mitochondrion]
   Genes: EEB1 [YPL095C]

3629. alcohol acyltransferase (hexanoyl-CoA) (reversible), EC 2.3.1.84
   CoA [mitochondrion] + ethyl hexanoate [mitochondrion] + 0.0167691 prot_Q02891 [cytoplasm] => ethanol [mitochondrion] + hexanoyl-CoA [mitochondrion]
   Genes: EEB1 [YPL095C]

3630. alcohol acyltransferase (octanoyl-CoA), EC 2.3.1.84
   ethanol [mitochondrion] + octanoyl-CoA [mitochondrion] + 1.89833 prot_P38295 [cytoplasm] => CoA [mitochondrion] + ethyl octanoate [mitochondrion]
   Genes: EHT1 [YBR177C]

3631. alcohol acyltransferase (octanoyl-CoA) (reversible), EC 2.3.1.84
   CoA [mitochondrion] + ethyl octanoate [mitochondrion] + 0.0166171 prot_P38295 [cytoplasm] => ethanol [mitochondrion] + octanoyl-CoA [mitochondrion]
   Genes: EHT1 [YBR177C]

3632. alcohol acyltransferase (octanoyl-CoA), EC 2.3.1.84
   ethanol [mitochondrion] + octanoyl-CoA [mitochondrion] + 1.9157 prot_Q02891 [cytoplasm] => CoA [mitochondrion] + ethyl octanoate [mitochondrion]
   Genes: EEB1 [YPL095C]

3633. alcohol acyltransferase (octanoyl-CoA) (reversible), EC 2.3.1.84
   CoA [mitochondrion] + ethyl octanoate [mitochondrion] + 0.0167691 prot_Q02891 [cytoplasm] => ethanol [mitochondrion] + octanoyl-CoA [mitochondrion]
   Genes: EEB1 [YPL095C]

3634. alcohol acyltransferase (butyryl-CoA), EC 2.3.1.84
   ethanol [mitochondrion] + butanoyl-CoA [mitochondrion] + 1.9157 prot_Q02891 [cytoplasm] => CoA [mitochondrion] + ethyl butanoate [mitochondrion]
   Genes: EEB1 [YPL095C]

3635. alcohol acyltransferase (butyryl-CoA) (reversible), EC 2.3.1.84
   CoA [mitochondrion] + ethyl butanoate [mitochondrion] + 0.0167691 prot_Q02891 [cytoplasm] => ethanol [mitochondrion] + butanoyl-CoA [mitochondrion]
   Genes: EEB1 [YPL095C]

3636. alcohol acyltransferase (decanoyl-CoA), EC 2.3.1.84
   ethanol [mitochondrion] + decanoyl-CoA [mitochondrion] + 1.89833 prot_P38295 [cytoplasm] => CoA [mitochondrion] + ethyl decanoate [mitochondrion]
   Genes: EHT1 [YBR177C]

3637. alcohol acyltransferase (decanoyl-CoA) (reversible), EC 2.3.1.84
   CoA [mitochondrion] + ethyl decanoate [mitochondrion] + 0.0166171 prot_P38295 [cytoplasm] => ethanol [mitochondrion] + decanoyl-CoA [mitochondrion]
   Genes: EHT1 [YBR177C]

3638. alcohol acyltransferase (decanoyl-CoA), EC 2.3.1.84
   ethanol [mitochondrion] + decanoyl-CoA [mitochondrion] + 1.9157 prot_Q02891 [cytoplasm] => CoA [mitochondrion] + ethyl decanoate [mitochondrion]
   Genes: EEB1 [YPL095C]

3639. alcohol acyltransferase (decanoyl-CoA) (reversible), EC 2.3.1.84
   CoA [mitochondrion] + ethyl decanoate [mitochondrion] + 0.0167691 prot_Q02891 [cytoplasm] => ethanol [mitochondrion] + decanoyl-CoA [mitochondrion]
   Genes: EEB1 [YPL095C]

3640. alcohol acyltransferase (propionyl-CoA), EC 2.3.1.84
   ethanol [mitochondrion] + propionyl-CoA [mitochondrion] + 1.89833 prot_P38295 [cytoplasm] => CoA [mitochondrion] + ethyl propionate [mitochondrion]
   Genes: EHT1 [YBR177C]

3641. alcohol acyltransferase (propionyl-CoA) (reversible), EC 2.3.1.84
   CoA [mitochondrion] + ethyl propionate [mitochondrion] + 0.0166171 prot_P38295 [cytoplasm] => ethanol [mitochondrion] + propionyl-CoA [mitochondrion]
   Genes: EHT1 [YBR177C]

3642. alcohol acyltransferase (propionyl-CoA), EC 2.3.1.84
   ethanol [mitochondrion] + propionyl-CoA [mitochondrion] + 1.9157 prot_Q02891 [cytoplasm] => CoA [mitochondrion] + ethyl propionate [mitochondrion]
   Genes: EEB1 [YPL095C]

3643. alcohol acyltransferase (propionyl-CoA) (reversible), EC 2.3.1.84
   CoA [mitochondrion] + ethyl propionate [mitochondrion] + 0.0167691 prot_Q02891 [cytoplasm] => ethanol [mitochondrion] + propionyl-CoA [mitochondrion]
   Genes: EEB1 [YPL095C]

3644. propionyl-CoA transport, mitochondrial (reversible)
   propionyl-CoA [mitochondrion] => propionyl-CoA [peroxisome]

3645. short-chain-fatty-acid-CoA ligase (propionate) (reversible), EC 6.2.1.3
   AMP [peroxisome] + diphosphate [peroxisome] + propionyl-CoA [peroxisome] + 61.7249 prot_P30624 [cytoplasm] => ATP [peroxisome] + CoA [peroxisome] + propionate [peroxisome]
   Genes: FAA1 [YOR317W]

3646. short-chain-fatty-acid-CoA ligase (propionate), EC 6.2.1.3
   ATP [peroxisome] + CoA [peroxisome] + propionate [peroxisome] + 745.843 prot_P30624 [cytoplasm] => AMP [peroxisome] + diphosphate [peroxisome] + propionyl-CoA [peroxisome]
   Genes: FAA1 [YOR317W]

3647. short-chain-fatty-acid-CoA ligase (propionate) (reversible), EC 6.2.1.3
   AMP [peroxisome] + diphosphate [peroxisome] + propionyl-CoA [peroxisome] + 66.1419 prot_P39518 [cytoplasm] => ATP [peroxisome] + CoA [peroxisome] + propionate [peroxisome]
   Genes: FAA2 [YER015W]

3648. short-chain-fatty-acid-CoA ligase (propionate), EC 6.2.1.3
   ATP [peroxisome] + CoA [peroxisome] + propionate [peroxisome] + 799.215 prot_P39518 [cytoplasm] => AMP [peroxisome] + diphosphate [peroxisome] + propionyl-CoA [peroxisome]
   Genes: FAA2 [YER015W]

3649. short-chain-fatty-acid-CoA ligase (propionate) (reversible), EC 6.2.1.3
   AMP [peroxisome] + diphosphate [peroxisome] + propionyl-CoA [peroxisome] + 61.7891 prot_P39002 [cytoplasm] => ATP [peroxisome] + CoA [peroxisome] + propionate [peroxisome]
   Genes: FAA3 [YIL009W]

3650. short-chain-fatty-acid-CoA ligase (propionate), EC 6.2.1.3
   ATP [peroxisome] + CoA [peroxisome] + propionate [peroxisome] + 746.619 prot_P39002 [cytoplasm] => AMP [peroxisome] + diphosphate [peroxisome] + propionyl-CoA [peroxisome]
   Genes: FAA3 [YIL009W]

3651. short-chain-fatty-acid-CoA ligase (propionate) (reversible), EC 6.2.1.3
   AMP [peroxisome] + diphosphate [peroxisome] + propionyl-CoA [peroxisome] + 61.2501 prot_P47912 [cytoplasm] => ATP [peroxisome] + CoA [peroxisome] + propionate [peroxisome]
   Genes: FAA4 [YMR246W]

3652. short-chain-fatty-acid-CoA ligase (propionate), EC 6.2.1.3
   ATP [peroxisome] + CoA [peroxisome] + propionate [peroxisome] + 740.105 prot_P47912 [cytoplasm] => AMP [peroxisome] + diphosphate [peroxisome] + propionyl-CoA [peroxisome]
   Genes: FAA4 [YMR246W]

3653. propionyl-CoA transport, mitochondrial
   propionyl-CoA [peroxisome] => propionyl-CoA [mitochondrion]

3654. propionate transport, cytosol
   propionate [peroxisome] => propionate [cytoplasm]

3655. propionate transport, cytosol (reversible)
   propionate [cytoplasm] => propionate [peroxisome]

3656. ethyl propionate transport, mitochondrial
   ethyl propionate [mitochondrion] => ethyl propionate [cytoplasm]

3657. ethyl propionate transport, mitochondrial (reversible)
   ethyl propionate [cytoplasm] => ethyl propionate [mitochondrion]

3658. ethyl propionate transport
   ethyl propionate [cytoplasm] + 1.47462 prot_P53943 [cytoplasm] => ethyl propionate [extracellular]
   Genes: AQR1 [YNL065W]

3659. ethyl propionate transport
   ethyl propionate [cytoplasm] + 1.56676 prot_P36035 [cytoplasm] => ethyl propionate [extracellular]
   Genes: JEN1 [YKL217W]

3660. decanoyl-CoA transport, mitochondrial (reversible)
   decanoyl-CoA [mitochondrion] => decanoyl-CoA [peroxisome]

3661. fatty-acid--CoA ligase (decanoate) (reversible), EC 6.2.1.3
   AMP [peroxisome] + decanoyl-CoA [peroxisome] + diphosphate [peroxisome] + 66.1419 prot_P39518 [cytoplasm] => ATP [peroxisome] + CoA [peroxisome] + decanoate [peroxisome]
   Genes: FAA2 [YER015W]

3662. fatty-acid--CoA ligase (decanoate), EC 6.2.1.3
   ATP [peroxisome] + CoA [peroxisome] + decanoate [peroxisome] + 799.215 prot_P39518 [cytoplasm] => AMP [peroxisome] + decanoyl-CoA [peroxisome] + diphosphate [peroxisome]
   Genes: FAA2 [YER015W]

3663. peroxisomal acyl-CoA thioesterase, EC 3.1.2.2
   decanoyl-CoA [peroxisome] + H2O [peroxisome] + 0.12567 prot_P41903 [cytoplasm] => CoA [peroxisome] + decanoate [peroxisome] + H+ [peroxisome]
   Genes: TES1 [YJR019C]

3664. fatty acid transport (reversible)
   decanoate [peroxisome] + 3.95724 prot_P38225 [cytoplasm] => decanoate [cytoplasm]
   Genes: FAT1 [YBR041W]

3665. fatty acid transport
   decanoate [cytoplasm] + 3.95724 prot_P38225 [cytoplasm] => decanoate [peroxisome]
   Genes: FAT1 [YBR041W]

3666. decanoate (n-C10:0) transport (reversible)
   decanoate [cytoplasm] => decanoate [extracellular]

3667. decanoate (n-C10:0) transport
   decanoate [extracellular] => decanoate [cytoplasm]

3668. decanoyl-CoA transport, mitochondrial
   decanoyl-CoA [peroxisome] => decanoyl-CoA [mitochondrion]

3669. ethyl decanoate transport, mitochondrial
   ethyl decanoate [mitochondrion] => ethyl decanoate [cytoplasm]

3670. ethyl decanoate transport
   ethyl decanoate [cytoplasm] => ethyl decanoate [extracellular]